# Cardiolipin Biosynthesis CL(10:0/16:0/22:1(11Z)/22:1(11Z)) (SMP0004515, PW005313)

Organism: Saccharomyces cerevisiae
Category: Metabolite Pathway / Metabolic

## Summary
The biosynthesis of cardiolipin (CL) begins in the endoplasmic reticulum. Glycerone phosphate interacts with an NADPH resulting in the release of NADP and glycerol 3-phosphate. Glycerol 3-phosphate reacts with glycerol-3-phosphate O-acyltransferase resulting in the release of 1-acyl-sn-glycerol 3-phosphate (lysophosphatidic acid or LysoPA). The resulting compound reacts with an acyl-CoA via lysophosphatidate acyltransferase, resulting in the release of a phosphatidic acid (PA or 1,2-diacyl-sn-glycerol 3-phosphate). Phosphatidic acid is transported to the mitochondrial outer membrane. Once in, it gets transported into the mitochondrial inner membrane. The phosphatidic acid reacts with cytidine triphosphate through a phosphatidate cytidyltransferase resulting in the release of a CDP-diacylglycerol (CDP-DG). The resulting compound reacts with a glycerol 3-phosphate through a CDP-diacylglycerol-glycerol-3-phosphate 3-phosphatidyltransferase resulting in the release of cytidine monophosphate and phosphatidylglycerophosphate (PGP). PGP reacts with phosphatidylglycerophosphatase GEP4 resulting in the release of phosphatidylglycerol (PG). PG reacts with a CDP-DG through a cardiolipin synthase resulting in the release of CL and cytidine monophosphate. Cardiolipin remodelling begins with the removal of an acyl chain to form 1-monolysocardiolipin (1-MLCL) via the lipase Cld1p. This is followed by the enzyme Taz1p transferring an acyl chain from a phospholipid (e.g. phosphatidylcholine) to reform cardiolipin.

## Reactions and transport
1. Hydrogen Ion + Glycerone phosphate + NADPH => NADP + Glycerol 3-phosphate
2. (2E)-Hexadecenoyl-CoA + Glycerol 3-phosphate => Coenzyme A + 1-palmitoylglycerol 3-phosphate; catalysed by Glycerol-3-phosphate O-acyltransferase (GPT2, SCT1)
3. Palmityl-CoA + 1-palmitoylglycerol 3-phosphate => Coenzyme A + PA(10:0/16:0); catalysed by oleoyl-CoA: lysophosphatidate acyltransferase (LOA1, ALE1, TGL4, SLC1, TGL5)
4. Transport: PA(10:0/16:0) [Mitochondrial Outer Membrane] => PA(10:0/16:0) [Inner Membrane]; transporter: Ups1/Mdm35p heterodimer (UPS1, MDM35)
5. Transport: PA(10:0/16:0) [Endoplasmic Reticulum] => PA(10:0/16:0) [Mitochondrial Outer Membrane]; transporter: ERMES COMPLEX (MMM1, MDM12, MDM10, MDM34)
6. PA(10:0/16:0) + Cytidine triphosphate + Hydrogen Ion => CDP-DG(10:0/16:0) + Pyrophosphate; catalysed by Phosphatidate cytidylyltransferase (CDS1, TAM41); EC 2.7.7.41
7. CDP-DG(10:0/16:0) + Glycerol 3-phosphate => Cytidine monophosphate + PGP(16:0/16:0) + Hydrogen Ion; catalysed by CDP-diacylglycerol--glycerol-3-phosphate 3-phosphatidyltransferase (PGS1); EC 2.7.8.5
8. Water + PGP(16:0/16:0) => PG(16:0/16:0) + Phosphate; catalysed by Phosphatidylglycerophosphatase GEP4, mitochondrial (GEP4); EC 3.1.3.27
9. PG(16:0/16:0) + CDP-DG(16:0/16:0) => Cytidine monophosphate + Hydrogen Ion + CL(10:0/16:0/22:1(11Z)/22:1(11Z)); catalysed by Cardiolipin synthase (CMP-forming) (CRD1); EC 2.7.8.41
10. CL(10:0/16:0/22:1(11Z)/22:1(11Z)) => CL(10:0/16:0/22:1(11Z)/22:1(11Z)) (the change is not specified)
11. CL(10:0/16:0/22:1(11Z)/22:1(11Z)) => 1-MLCL(0:0/16:0/16:0/16:0); catalysed by lipase Cldp1 (CENPK1137D_3078)
12. 1-MLCL(0:0/16:0/16:0/16:0) => 2-MLCL(16:0/16:0/16:0/0:0)
13. 2-MLCL(16:0/16:0/16:0/0:0) => 2-MLCL(16:0/16:0/16:0/0:0) (the change is not specified)
14. 2-MLCL(16:0/16:0/16:0/0:0) => CL(10:0/16:0/22:1(11Z)/22:1(11Z)); catalysed by transacylase Taz1p (CENPK1137D_1833)

## Proteins
Glycerol-3-phosphate O-acyltransferase 2 (GPT2, P36148); Glycerol-3-phosphate O-acyltransferase 1 (SCT1, P32784); acyl-CoA:lyso-phospholipid acyltransferase (ALE1, Q08548); Probable 1-acyl-sn-glycerol-3-phosphate acyltransferase (SLC1, P33333); Lipase 4 (TGL4, P36165); Lysophosphatidic acid:oleoyl-CoA acyltransferase 1 (LOA1, Q06508); Lipase 5 (TGL5, Q12043); CDP-diacylglycerol--glycerol-3-phosphate 3-phosphatidyltransferase (PGS1, P25578); Phosphatidate cytidylyltransferase, mitochondrial (TAM41, P53230); Phosphatidylglycerophosphatase GEP4, mitochondrial (GEP4, P38812); Protein UPS1, mitochondrial (UPS1, Q05776); Mitochondrial distribution and morphology protein 34 (MDM34, P53083); Phosphatidate cytidylyltransferase (CDS1, P38221); Mitochondrial distribution and morphology protein 35 (MDM35, O60200); Maintenance of mitochondrial morphology protein 1 (MMM1, P41800); Mitochondrial distribution and morphology protein 10 (MDM10, P18409); Mitochondrial distribution and morphology protein 12 (MDM12, Q92328); Cardiolipin synthase (CMP-forming) (CRD1, Q07560); lipase Cldp1 (CENPK1137D_3078, N1P9W4); transacylase Taz1p (CENPK1137D_1833, N1NWI7)

## Metabolites
(2E)-Hexadecenoyl-CoA; 1-MLCL(0:0/16:0/16:0/16:0); 1-palmitoylglycerol 3-phosphate; 2-MLCL(16:0/16:0/16:0/0:0); CDP-DG(10:0/16:0); CDP-DG(16:0/16:0); CL(10:0/16:0/22:1(11Z)/22:1(11Z)); Coenzyme A; Cytidine monophosphate; Cytidine triphosphate; Glycerol 3-phosphate; Glycerone phosphate; Hydrogen Ion; NADP; NADPH; PA(10:0/16:0); PG(16:0/16:0); PGP(16:0/16:0); Palmityl-CoA; Phosphate; Pyrophosphate; Water

## References
PMID 8196651, PMID 7961476, PMID 15210723, PMID 7476212, PMID 8789261, PMID 9169874, PMID 11544256, PMID 8196765, PMID 24374639, PMID 7608137, PMID 1332308, PMID 8972579, PMID 8203164